Path2Models BMID000000142588: Purine metabolism
Organism: Terriglobus roseus (strain DSM 18391 / NRRL B-41598 / KBS 63)
84 reactions and 70 genes.
The model assigns no subsystems; reactions are grouped by the KEGG pathway of their KEGG reaction, so a group may be only a fragment of its pathway. Arrows are two-way because the pipeline did not curate directions.

1. ATP:pyruvate 2-O-phosphotransferase, EC 2.7.1.40
   pyruvate + ATP <-> H(+) + ADP + phosphoenolpyruvate  (intracellular)
   Genes: Terro_3878 or Terro_0834

2. GTP:pyruvate 2-O-phosphotransferase, EC 2.7.1.40
   H(+) + pyruvate + GTP <-> H(+) + GDP(2-) + phosphoenolpyruvate  (intracellular)
   Genes: Terro_3878 or Terro_0834

3. 2'-Deoxyguanosine 5'-diphosphate:oxidized-thioredoxin 2'-oxidoreductase, EC 1.17.4.1
   thioredoxin + GDP(2-) <-> thioredoxin disulfide + H2O + dGDP  (intracellular)
   Genes: Terro_2067 or Terro_2068 or Terro_2434 or Terro_2435

4. ATP:dGMP phosphotransferase, EC 2.7.4.12, 2.7.4.8
   dGDP + ADP <-> ATP + dGMP(2-)  (intracellular)
   Genes: Terro_2756

5. 2'-Deoxyguanosine 5'-triphosphate diphosphohydrolase, EC 3.5.4.25, 3.6.1.-, 3.6.1.19, 3.6.1.23, 3.6.1.55, 3.6.1.56
   H2O + dGTP(3-) <-> H(+) + diphosphate(3-) + dGMP(2-)  (intracellular)
   Genes: Terro_1075

6. 5-phosphoribosylamine:diphosphate phospho-alpha-D-ribosyltransferase (glutamate-amidating), EC 2.4.2.14
   H2O + L-glutamine zwitterion + 5-phosphoribosyl diphosphate <-> diphosphate(3-) + 5-phosphonato-D-ribosylaminium(1-) + L-glutamate  (intracellular)
   Genes: Terro_4060

7. Xanthosine-5'-phosphate:L-glutamine amido-ligase (AMP-forming), EC 6.3.4.1, 6.3.5.2
   H2O + 5'-xanthylate(2-) + ATP + L-glutamine zwitterion <-> 2 H(+) + diphosphate(3-) + GMP(3-) + AMP + L-glutamate  (intracellular)
   Genes: Terro_2723

8. 5'-Phosphoribosylformylglycinamide:L-glutamine amido-ligase (ADP-forming), EC 6.3.5.3
   H2O + ATP + L-glutamine zwitterion + N(2)-formyl-N(1)-(5-phospho-D-ribosyl)glycinamide(2-) <-> H(+) + 2-(Formamido)-N1-(5-prime-phosphoribosyl)acetamidine + ADP + L-glutamate + phosphate  (intracellular)
   Genes: Terro_1645 or Terro_4061

9. 2-(Formamido)-N1-(5-phosphoribosyl)acetamidine cyclo-ligase (ADP-forming), EC 6.3.3.1
   H(+) + ATP + 2-(Formamido)-N1-(5-prime-phosphoribosyl)acetamidine <-> H(+) + 5-amino-1-(5-phosphonato-D-ribosyl)imidazol-3-ium + ADP + phosphate  (intracellular)
   Genes: Terro_0990

10. 5-amino-1-(5-phospho-D-ribosyl)imidazole:carbon-dioxide ligase (ADP-forming), EC 6.3.4.18
   2 H(+) + 5-carboxylatoamino-1-(5-O-phosphonato-D-ribosyl)imidazole(3-) + ADP + phosphate <-> ATP + 5-amino-1-(5-phosphonato-D-ribosyl)imidazol-3-ium + bicarbonate  (intracellular)
   Genes: Terro_0147

11. Xanthosine-5'-phosphate:ammonia ligase (AMP-forming), EC 6.3.4.1, 6.3.5.2
   2 H(+) + diphosphate(3-) + GMP(3-) + AMP <-> NH4(+) + 5'-xanthylate(2-) + ATP  (intracellular)
   Genes: Terro_2723

12. Ureidoglycine aminohydrolase, EC 3.5.3.-, 3.5.3.9
   H2O + (S)-2-ureidoglycine <-> NH4(+) + (-)-ureidoglycolate  (intracellular)
   Genes: Terro_0862

13. allantoate amidinohydrolase (decarboxylating), EC 3.5.3.9
   2 H(+) + H2O + allantoate <-> CO(2) + NH4(+) + (S)-2-ureidoglycine  (intracellular)
   Genes: Terro_0863

14. 2-oxo-4-hydroxy-4-carboxy-5-ureidoimidazoline decarboxylase, EC 4.1.1.-, 4.1.1.n1
   H(+) + 5-hydroxy-2-oxo-4-ureido-2,5-dihydro-1H-imidazole-5-carboxylate <-> CO(2) + Allantoin  (intracellular)
   Genes: Terro_0866

15. Allantoin amidohydrolase, EC 3.5.2.5
   H2O + Allantoin <-> H(+) + allantoate  (intracellular)
   Genes: Terro_0867

16. Deoxyadenosine aminohydrolase, EC 3.5.4.17, 3.5.4.4
   H(+) + H2O + 2'-deoxyadenosine <-> NH4(+) + 2'-deoxyinosine  (intracellular)
   Genes: Terro_0789 or Terro_3910

17. Deoxyinosine:orthophosphate ribosyltransferase, EC 2.4.2.1, 2.4.2.4
   hypoxanthine + 2-deoxy-alpha-D-ribose 1-phosphate(2-) <-> phosphate + 2'-deoxyinosine  (intracellular)
   Genes: Terro_3828

18. Adenosine aminohydrolase, EC 3.5.4.4
   H(+) + H2O + adenosine <-> NH4(+) + inosine  (intracellular)
   Genes: Terro_0789 or Terro_3910

19. inosine:phosphate alpha-D-ribosyltransferase, EC 2.4.2.1, 2.4.2.15, 2.4.2.44
   hypoxanthine + alpha-D-ribose 1-phosphate(2-) <-> inosine + phosphate  (intracellular)
   Genes: Terro_3828

20. IMP:NAD+ oxidoreductase, EC 1.1.1.205
   H(+) + NADH(2-) + 5'-xanthylate(2-) <-> IMP(2-) + H2O + NAD(+)  (intracellular)
   Genes: Terro_3528

21. IMP:L-aspartate ligase (GDP-forming), EC 6.3.4.4
   H(+) + IMP(2-) + L-aspartate(1-) + GTP <-> 2 H(+) + GDP(2-) + N(6)-(1,2-dicarboxylatoethyl)-AMP(4-) + phosphate  (intracellular)
   Genes: Terro_0313 or Terro_4293

22. N6-(1,2-dicarboxyethyl)AMP AMP-lyase (fumarate-forming), EC 4.3.2.2
   AMP + fumarate(2-) <-> N(6)-(1,2-dicarboxylatoethyl)-AMP(4-)  (intracellular)
   Genes: Terro_1802

23. ATP:GMP phosphotransferase, EC 2.7.4.8
   H(+) + GMP(3-) + ATP <-> GDP(2-) + ADP  (intracellular)
   Genes: Terro_2756

24. polyribonucleotide:phosphate guanylyltransferase, EC 2.7.7.8
   A 3'-phosphopolynucleotide + phosphate <-> GDP(2-) + A 3'-phosphopolynucleotide  (intracellular)
   Genes: Terro_1859

25. polyribonucleotide:phosphate adenylyltransferase, EC 2.7.7.8
   A 3'-phosphopolynucleotide + phosphate <-> A 3'-phosphopolynucleotide + ADP  (intracellular)
   Genes: Terro_1859

26. ATP:polynucleotide adenylyltransferase, EC 2.7.7.19, 2.7.7.48, 2.7.7.6
   ATP + A 3'-phosphopolynucleotide <-> diphosphate(3-) + A 3'-phosphopolynucleotide  (intracellular)
   Genes: Terro_2755 or Terro_3685 or Terro_3686 or Terro_3695

27. GTP:RNA guanylyltransferase (DNA-directed), EC 2.7.7.48, 2.7.7.6
   A 3'-phosphopolynucleotide + GTP <-> diphosphate(3-) + A 3'-phosphopolynucleotide  (intracellular)
   Genes: Terro_2755 or Terro_3685 or Terro_3686 or Terro_3695

28. ATP diphosphate-lyase (cyclizing; 3',5'-cyclic-AMP-forming), EC 4.6.1.1
   ATP <-> diphosphate(3-) + 3',5'-cyclic AMP(1-)  (intracellular)
   Genes: Terro_1905

29. Deoxyadenosine 5'-triphosphate:DNA deoxynucleotidyltransferase (DNA-directed), EC 2.7.7.7
   diphosphate(3-) + DNA <-> dATP + DNA  (intracellular)
   Genes: Terro_0726 or Terro_1480 or Terro_1907 or Terro_1949 or Terro_2118 or Terro_2482 or Terro_4390

30. ATP:dADP phosphotransferase, EC 2.7.4.6
   ATP + dADP <-> dATP + ADP  (intracellular)
   Genes: Terro_0834 or Terro_3878

31. dATP:pyruvate 2-O-phosphotransferase, EC 2.7.1.40
   pyruvate + dATP <-> H(+) + dADP + phosphoenolpyruvate  (intracellular)
   Genes: Terro_3878 or Terro_0834

32. 2'-Deoxyadenosine 5'-diphosphate:oxidized-thioredoxin 2'-oxidoreductase, EC 1.17.4.1
   thioredoxin + ADP <-> thioredoxin disulfide + H2O + dADP  (intracellular)
   Genes: Terro_2067 or Terro_2068 or Terro_2434 or Terro_2435

33. ATP:dAMP phosphotransferase, EC 2.7.4.11, 2.7.4.3
   dADP + ADP <-> ATP + dAMP  (intracellular)
   Genes: Terro_3702

34. dGTP:pyruvate 2-O-phosphotransferase, EC 2.7.1.40
   pyruvate + dGTP(3-) <-> H(+) + dGDP + phosphoenolpyruvate  (intracellular)
   Genes: Terro_3878 or Terro_0834

35. ATP:dGDP phosphotransferase, EC 2.7.4.6
   H(+) + ATP + dGDP <-> dGTP(3-) + ADP  (intracellular)
   Genes: Terro_0834 or Terro_3878

36. Deoxyguanosine 5'-triphosphate:DNA deoxynucleotidyltransferase (DNA-directed), EC 2.7.7.7
   diphosphate(3-) + DNA <-> dGTP(3-) + DNA  (intracellular)
   Genes: Terro_0726 or Terro_1480 or Terro_1907 or Terro_1949 or Terro_2118 or Terro_2482 or Terro_4390

37. dGTP triphosphohydrolase, EC 3.1.5.1
   H2O + dGTP(3-) <-> H(+) + triphosphate(4-) + 2'-deoxyguanosine  (intracellular)
   Genes: Terro_3424

38. Deoxyguanosine:orthophosphate ribosyltransferase, EC 2.4.2.1, 2.4.2.4
   guanine + 2-deoxy-alpha-D-ribose 1-phosphate(2-) <-> 2'-deoxyguanosine + phosphate  (intracellular)
   Genes: Terro_3828

39. AMP:diphosphate phospho-D-ribosyltransferase, EC 2.4.2.7, 2.4.2.8
   adenine + 5-phosphoribosyl diphosphate <-> diphosphate(3-) + AMP  (intracellular)
   Genes: Terro_0241

40. IMP:diphosphate phospho-D-ribosyltransferase, EC 2.4.2.8
   hypoxanthine + 5-phosphoribosyl diphosphate <-> diphosphate(3-) + IMP(2-)  (intracellular)
   Genes: Terro_1894

41. Inosine 5'-triphosphate pyrophosphohydrolase, EC 3.6.1.-, 3.6.1.19, 3.6.1.8
   H2O + ITP(3-) <-> H(+) + diphosphate(3-) + IMP(2-)  (intracellular)
   Genes: Terro_1600 or Terro_1075

42. IMP 1,2-hydrolase (decyclizing), EC 2.1.2.3, 3.5.4.10
   IMP(2-) + H2O <-> 5-formamido-1-(5-phospho-D-ribosyl)imidazole-4-carboxamide(2-)  (intracellular)
   Genes: Terro_3422

43. 10-Formyltetrahydrofolate:5'-phosphoribosyl-5-amino-4-imidazolecarboxamide formyltransferase, EC 2.1.2.3
   10-formyltetrahydrofolate(2-) + 5-amino-1-(5-phospho-D-ribosyl)imidazole-4-carboxamide(2-) <-> 5-formamido-1-(5-phospho-D-ribosyl)imidazole-4-carboxamide(2-) + (6S)-5,6,7,8-tetrahydrofolate  (intracellular)
   Genes: Terro_3422 or Terro_0989

44. 5-formaminoimidazole-4-carboxamide-1-beta-D-ribofuranosyl 5'-monophosphate synthetase, EC 6.3.4.-
   ATP + 5-amino-1-(5-phospho-D-ribosyl)imidazole-4-carboxamide(2-) + formate <-> 5-formamido-1-(5-phospho-D-ribosyl)imidazole-4-carboxamide(2-) + ADP + phosphate  (intracellular)
   Genes: Terro_3422

45. 10-Formyltetrahydrofolate:5'-phosphoribosylglycinamide formyltransferase, EC 2.1.2.2
   H(+) + N(2)-formyl-N(1)-(5-phospho-D-ribosyl)glycinamide(2-) + (6S)-5,6,7,8-tetrahydrofolate <-> 10-formyltetrahydrofolate(2-) + N(1)-(5-phospho-D-ribosyl)glycinamide(1-)  (intracellular)
   Genes: Terro_0989 or Terro_3422

46. 5-Phospho-D-ribosylamine:glycine ligase (ADP-forming), EC 6.3.4.13
   H(+) + N(1)-(5-phospho-D-ribosyl)glycinamide(1-) + ADP + phosphate <-> glycine + ATP + 5-phosphonato-D-ribosylaminium(1-)  (intracellular)
   Genes: Terro_0339

47. 5-Formiminotetrahydrofolate:glycine N-formiminotransferase, EC 2.1.2.4
   glycine + 5-formimidoyltetrahydrofolate(2-) <-> N-formimidoylglycine zwitterion + (6S)-5,6,7,8-tetrahydrofolate  (intracellular)
   Genes: Terro_2108 or Terro_2472

48. 5'-Inosinate phosphoribohydrolase, EC 3.2.2.12
   hypoxanthine + D-ribose 5-phosphate <-> IMP(2-) + H2O  (intracellular)
   Genes: Terro_1894

49. XMP:pyrophosphate phosphoribosyltransferase, EC 2.4.2.22, 2.4.2.8
   9H-xanthine + 5-phosphoribosyl diphosphate <-> diphosphate(3-) + 5'-xanthylate(2-)  (intracellular)
   Genes: Terro_1894

50. GMP:diphosphate 5-phospho-alpha-D-ribosyltransferase, EC 2.4.2.22, 2.4.2.7, 2.4.2.8
   guanine + 5-phosphoribosyl diphosphate <-> diphosphate(3-) + GMP(3-)  (intracellular)
   Genes: Terro_1894 or Terro_0241

51. GTP diphosphohydrolase (diphosphate-forming), EC 3.5.4.25, 3.6.1.19, 3.6.1.55, 3.6.1.8, 3.6.1.9
   H2O + GTP <-> H(+) + diphosphate(3-) + GMP(3-)  (intracellular)
   Genes: Terro_1600 or Terro_1075

52. ATP:sulfate adenylyltransferase, EC 2.7.7.4
   H(+) + ATP + sulfate <-> diphosphate(3-) + adenosine 5'-phosphosulfate  (intracellular)
   Genes: Terro_1355

53. ATP:adenylylsulfate 3'-phosphotransferase, EC 2.7.1.25
   H(+) + 3'-phosphoadenosine-5'-phosphosulfate + ADP <-> adenosine 5'-phosphosulfate + ATP  (intracellular)
   Genes: Terro_1112

54. XTP pyrophosphohydrolase, EC 3.6.1.-, 3.6.1.19
   H(+) + diphosphate(3-) + 5'-xanthylate(2-) <-> XTP(3-) + H2O  (intracellular)
   Genes: Terro_1075

55. ATP diphosphohydrolase (diphosphate-forming), EC 3.6.1.8, 6.5.1.1, 6.5.1.3
   H2O + ATP <-> H(+) + diphosphate(3-) + AMP  (intracellular)
   Genes: Terro_1600

56. 2'-Deoxyinosine-5'-triphosphate pyrophosphohydrolase, EC 3.6.1.-, 3.6.1.19
   dITP + H2O <-> H(+) + diphosphate(3-) + dIMP  (intracellular)
   Genes: Terro_1075

57. GTP diphosphate-lyase (cyclizing; 3',5'-cyclic-GMP-forming), EC 4.6.1.1, 4.6.1.2
   diphosphate(3-) + 3',5'-cyclic GMP(1-) <-> GTP  (intracellular)
   Genes: Terro_1905

58. 1-(5'-Phosphoribosyl)-5-amino-4-imidazolecarboxamide:pyrophosphate phosphoribosyltransferase, EC 2.4.2.7
   5-phosphoribosyl diphosphate + 5-amino-4-imidazolecarboxyamide <-> diphosphate(3-) + 5-amino-1-(5-phospho-D-ribosyl)imidazole-4-carboxamide(2-)  (intracellular)
   Genes: Terro_0241

59. 1-(5'-Phosphoribosyl)-5-amino-4-(N-succinocarboxamide)-imidazole AMP-lyase, EC 4.3.2.2
   (2S)-2-[5-amino-1-(5-O-phosphonato-beta-D-ribosyl)imidazole-4-carboxamido]succinate <-> 5-amino-1-(5-phospho-D-ribosyl)imidazole-4-carboxamide(2-) + fumarate(2-)  (intracellular)
   Genes: Terro_1802

60. ATP:GDP phosphotransferase, EC 2.7.4.6, 2.7.4.8
   H(+) + GTP + ADP <-> ATP + GDP(2-)  (intracellular)
   Genes: Terro_0834 or Terro_3878

61. hypoxanthine:NAD+ oxidoreductase, EC 1.1.1.204, 1.17.1.4
   H2O + hypoxanthine + NAD(+) <-> H(+) + NADH(2-) + 9H-xanthine  (intracellular)
   Genes: Terro_0814 or Terro_1958 or Terro_1959 or Terro_2174 or Terro_2175 or Terro_2176 or Terro_2323 or Terro_2324 or Terro_2325 or Terro_2538 or Terro_2539

62. xanthine:NAD+ oxidoreductase, EC 1.1.1.204, 1.17.1.4
   H(+) + NADH(2-) + 7,9-dihydro-1H-purine-2,6,8(3H)-trione <-> 9H-xanthine + H2O + NAD(+)  (intracellular)
   Genes: Terro_0814 or Terro_1958 or Terro_1959 or Terro_2174 or Terro_2175 or Terro_2176 or Terro_2323 or Terro_2324 or Terro_2325 or Terro_2538 or Terro_2539

63. urate,NADH:oxygen oxidoreductase (5-hydroxyisourate forming), EC 1.14.13.113
   H(+) + NADH(2-) + dioxygen + 7,9-dihydro-1H-purine-2,6,8(3H)-trione <-> 5-hydroxyisouric acid + H2O + NAD(+)  (intracellular)
   Genes: Terro_0864

64. Urate:oxygen oxidoreductase, EC 1.7.3.3
   H2O + dioxygen + 7,9-dihydro-1H-purine-2,6,8(3H)-trione <-> 5-hydroxyisouric acid + hydrogen peroxide  (intracellular)
   Genes: Terro_0864

65. 5-hydroxyisourate amidohydrolase, EC 3.5.2.17
   H(+) + 5-hydroxy-2-oxo-4-ureido-2,5-dihydro-1H-imidazole-5-carboxylate <-> 5-hydroxyisouric acid + H2O  (intracellular)
   Genes: Terro_0865

66. Xanthosine:orthophosphate ribosyltransferase, EC 2.4.2.-, 2.4.2.1
   9H-xanthine + alpha-D-ribose 1-phosphate(2-) <-> xanthosine + phosphate  (intracellular)
   Genes: Terro_3828

67. Hypoxanthine:oxygen oxidoreductase, EC 1.17.1.4, 1.17.3.2, 1.2.3.11
   H2O + hypoxanthine + dioxygen <-> 9H-xanthine + hydrogen peroxide  (intracellular)
   Genes: Terro_0814 or Terro_1958 or Terro_1959 or Terro_2174 or Terro_2175 or Terro_2176 or Terro_2323 or Terro_2324 or Terro_2325 or Terro_2538 or Terro_2539

68. Xanthine:oxygen oxidoreductase, EC 1.17.3.2
   hydrogen peroxide + 7,9-dihydro-1H-purine-2,6,8(3H)-trione <-> 9H-xanthine + H2O + dioxygen  (intracellular)
   Genes: Terro_0814 or Terro_1958 or Terro_1959 or Terro_2174 or Terro_2175 or Terro_2176 or Terro_2323 or Terro_2324 or Terro_2325 or Terro_2538 or Terro_2539

69. ATP:D-ribose-5-phosphate diphosphotransferase, EC 2.7.6.1
   H(+) + AMP + 5-phosphoribosyl diphosphate <-> ATP + D-ribose 5-phosphate  (intracellular)
   Genes: Terro_0537

70. D-Ribose 1,5-phosphomutase, EC 5.4.2.2, 5.4.2.7
   alpha-D-ribose 1-phosphate(2-) <-> D-ribose 5-phosphate  (intracellular)
   Genes: Terro_0712

71. ADP-ribose ribophosphohydrolase, EC 3.6.1.-, 3.6.1.13, 3.6.1.21, 3.6.1.53
   H2O + ADP-D-ribose <-> 2 H(+) + AMP + D-ribose 5-phosphate  (intracellular)
   Genes: Terro_3546

72. 1-(5-Phosphoribosyl)-5-amino-4-carboxyimidazole:L-aspartate ligase (ADP-forming), EC 6.3.2.6
   H(+) + (2S)-2-[5-amino-1-(5-O-phosphonato-beta-D-ribosyl)imidazole-4-carboxamido]succinate + ADP + phosphate <-> ATP + L-aspartate(1-) + 5-amino-1-(5-phosphonato-D-ribosyl)imidazole-4-carboxylate  (intracellular)
   Genes: Terro_1794

73. 5-carboxyamino-1-(5-phospho-D-ribosyl)imidazole carboxymutase, EC 5.4.99.18
   5-amino-1-(5-phosphonato-D-ribosyl)imidazole-4-carboxylate <-> 5-carboxylatoamino-1-(5-O-phosphonato-D-ribosyl)imidazole(3-)  (intracellular)
   Genes: Terro_0146

74. ATP:ADP phosphatransferase, EC 2.4.2.12, 2.7.4.6, 3.6.4.10
   ATP + ADP <-> ATP + ADP  (intracellular)
   Genes: Terro_0834 or Terro_3878

75. ATP:AMP phosphotransferase, EC 2.7.4.3
   AMP + ATP <-> 2 ADP  (intracellular)
   Genes: Terro_3702

76. ATP:IDP phosphotransferase, EC 2.7.4.6
   H(+) + ATP + IDP <-> ITP(3-) + ADP  (intracellular)
   Genes: Terro_0834

77. Adenosine:phosphate alpha-D-ribosyltransferase, EC 2.4.2.1, 2.4.2.28
   adenosine + phosphate <-> adenine + alpha-D-ribose 1-phosphate(2-)  (intracellular)
   Genes: Terro_3828

78. Deoxyadenosine:orthophosphate ribosyltransferase, EC 2.4.2.1, 2.4.2.4
   adenine + 2-deoxy-alpha-D-ribose 1-phosphate(2-) <-> 2'-deoxyadenosine + phosphate  (intracellular)
   Genes: Terro_3828

79. Adenosine ribohydrolase, EC 3.2.2.1, 3.2.2.7, 3.2.2.8
   H2O + adenosine <-> adenine + beta-D-ribose  (intracellular)
   Genes: Terro_3828

80. guanosine:phosphate alpha-D-ribosyltransferase, EC 2.4.2.1, 2.4.2.15
   guanine + alpha-D-ribose 1-phosphate(2-) <-> guanosine + phosphate  (intracellular)
   Genes: Terro_3828

81. guanosine 3'-diphosphate 5'-triphosphate 5'-phosphohydrolase, EC 3.6.1.11, 3.6.1.40
   2 H(+) + guanosine 3',5'-bis(diphosphate) + phosphate <-> H(+) + guanosine 3'-diphosphate 5'-triphosphate + H2O  (intracellular)
   Genes: Terro_3563

82. ATP:GTP 3'-diphosphotransferase, EC 2.7.6.5
   H(+) + AMP + guanosine 3'-diphosphate 5'-triphosphate <-> ATP + GTP  (intracellular)
   Genes: Terro_0444

83. ATP phosphohydrolase, EC 3.6.3.6
   H2O + ATP <-> H(+) + ADP + phosphate  (intracellular)
   Genes: Terro_1600

84. ATP:dIDP phosphotransferase, EC 2.7.4.6
   dIDP + ATP <-> dITP + ADP  (intracellular)
   Genes: Terro_0834